A KEGG organism pathway
Organism: Alteromonas mediterranea U7 (Prokaryotes > Bacteria > other Gammaproteobacteria > Alteromonas)
The steps and any description are KEGG's general ones. This genome's genes are matched to them by orthology.

Reactions:
- L-Tyrosine => L-Tyrosyl-tRNA(Tyr). ATP + L-Tyrosine + tRNA(Tyr) <=> AMP + Diphosphate + L-Tyrosyl-tRNA(Tyr) (R02918, EC 6.1.1.1). Catalysed by tyrosyl-tRNA synthetase: I876_15350.
- L-Alanine => L-Alanyl-tRNA. ATP + L-Alanine + tRNA(Ala) <=> AMP + Diphosphate + L-Alanyl-tRNA (R03038, EC 6.1.1.7). Catalysed by alanyl-tRNA synthetase: I876_05550.
- L-Arginine => L-Arginyl-tRNA(Arg). ATP + L-Arginine + tRNA(Arg) <=> AMP + Diphosphate + L-Arginyl-tRNA(Arg) (R03646, EC 6.1.1.19). Catalysed by arginyl-tRNA synthetase: argS (I876_05835).
- L-Asparagine => L-Asparaginyl-tRNA(Asn). ATP + L-Asparagine + tRNA(Asn) <=> AMP + Diphosphate + L-Asparaginyl-tRNA(Asn) (R03648, EC 6.1.1.22). Catalysed by asparaginyl-tRNA synthetase: asnC (I876_06665).
- L-Cysteine => L-Cysteinyl-tRNA(Cys). ATP + L-Cysteine + tRNA(Cys) <=> AMP + Diphosphate + L-Cysteinyl-tRNA(Cys) (R03650, EC 6.1.1.16). Catalysed by cysteinyl-tRNA synthetase: cysS (I876_12165).
- L-Glutamine => Glutaminyl-tRNA. ATP + L-Glutamine + tRNA(Gln) <=> AMP + Diphosphate + Glutaminyl-tRNA (R03652, EC 6.1.1.18). Catalysed by glutaminyl-tRNA synthetase: I876_09590.
- Glycine => Glycyl-tRNA(Gly). ATP + Glycine + tRNA(Gly) <=> AMP + Diphosphate + Glycyl-tRNA(Gly) (R03654, EC 6.1.1.14). Catalysed by glycyl-tRNA synthetase alpha chain: glyQ (I876_00040); glycyl-tRNA synthetase beta chain: glyS (I876_00035).
- L-Histidine => L-Histidyl-tRNA(His). ATP + L-Histidine + tRNA(His) <=> AMP + Diphosphate + L-Histidyl-tRNA(His) (R03655, EC 6.1.1.21). Catalysed by histidyl-tRNA synthetase: hisS (I876_13360).
- L-Isoleucine => L-Isoleucyl-tRNA(Ile). ATP + L-Isoleucine + tRNA(Ile) <=> AMP + Diphosphate + L-Isoleucyl-tRNA(Ile) (R03656, EC 6.1.1.5). Catalysed by isoleucyl-tRNA synthetase: ileS (I876_13175).
- L-Leucine => L-Leucyl-tRNA. ATP + L-Leucine + tRNA(Leu) <=> AMP + Diphosphate + L-Leucyl-tRNA (R03657, EC 6.1.1.4). Catalysed by leucyl-tRNA synthetase: leuS (I876_08960).
- L-Lysine => L-Lysyl-tRNA. ATP + L-Lysine + tRNA(Lys) <=> AMP + Diphosphate + L-Lysyl-tRNA (R03658, EC 6.1.1.6). Catalysed by lysyl-tRNA synthetase, class II: lysS (I876_05905).
- L-Methionine => L-Methionyl-tRNA. ATP + L-Methionine + tRNA(Met) <=> AMP + Diphosphate + L-Methionyl-tRNA (R03659, EC 6.1.1.10). Catalysed by methionyl-tRNA synthetase: metG (I876_12120).
- L-Methionyl-tRNA + 10-Formyltetrahydrofolate <=> Tetrahydrofolate + N-Formylmethionyl-tRNA (R03940, EC 2.1.2.9). Catalysed by methionyl-tRNA formyltransferase: I876_00100, I876_01625.
- L-Phenylalanine => L-Phenylalanyl-tRNA(Phe). ATP + L-Phenylalanine + tRNA(Phe) <=> AMP + Diphosphate + L-Phenylalanyl-tRNA(Phe) (R03660, EC 6.1.1.20). Catalysed by phenylalanyl-tRNA synthetase alpha chain: I876_07840; phenylalanyl-tRNA synthetase beta chain: pheT (I876_07845).
- L-Proline => L-Prolyl-tRNA(Pro). ATP + L-Proline + tRNA(Pro) <=> AMP + Diphosphate + L-Prolyl-tRNA(Pro) (R03661, EC 6.1.1.15). Catalysed by prolyl-tRNA synthetase: I876_13285.
- L-Serine => L-Seryl-tRNA(Ser). ATP + L-Serine + tRNA(Ser) <=> AMP + Diphosphate + L-Seryl-tRNA(Ser) (R03662, EC 6.1.1.11). Catalysed by seryl-tRNA synthetase: I876_10735.
- L-Threonine => L-Threonyl-tRNA(Thr). ATP + L-Threonine + tRNA(Thr) <=> AMP + Diphosphate + L-Threonyl-tRNA(Thr) (R03663, EC 6.1.1.3). Catalysed by threonyl-tRNA synthetase: thrS (I876_07690).
- L-Tryptophan => L-Tryptophanyl-tRNA(Trp). ATP + L-Tryptophan + tRNA(Trp) <=> AMP + Diphosphate + L-Tryptophanyl-tRNA(Trp) (R03664, EC 6.1.1.2). Catalysed by tryptophanyl-tRNA synthetase: I876_02415.
- L-Valine => L-Valyl-tRNA(Val). ATP + L-Valine + tRNA(Val) <=> AMP + Diphosphate + L-Valyl-tRNA(Val) (R03665, EC 6.1.1.9). Catalysed by valyl-tRNA synthetase: valS (I876_15560).
- L-Aspartate => L-Aspartyl-tRNA(Asp). tRNA(Asp) + L-Aspartate + ATP <=> L-Aspartyl-tRNA(Asp) + Diphosphate + AMP (R05577, EC 6.1.1.12). Catalysed by aspartyl-tRNA synthetase: aspS (I876_06465).
- L-Glutamate => L-Glutamyl-tRNA(Glu). tRNA(Glu) + L-Glutamate + ATP <=> L-Glutamyl-tRNA(Glu) + Diphosphate + AMP (R05578, EC 6.1.1.17). Catalysed by glutamyl-tRNA synthetase: gltX (I876_06780).
- L-Serine => L-Seryl-tRNA(Sec). ATP + L-Serine + tRNA(Sec) <=> AMP + Diphosphate + L-Seryl-tRNA(Sec) (R08218, EC 6.1.1.11). Catalysed by seryl-tRNA synthetase: I876_10735.

Other genes on the map:
- I876_t19617: tRNA-Ala [K14218]
- I876_t19733: tRNA-Ala [K14218]
- I876_t19659: tRNA-Ala [K14218]
- I876_t19717: tRNA-Arg [K14219]
- I876_t19621: tRNA-Arg [K14219]
- I876_t19633: tRNA-Arg [K14219]
- I876_t19637: tRNA-Arg [K14219]
- I876_t19639: tRNA-Arg [K14219]
- I876_t19643: tRNA-Asn [K14220]
- I876_t19645: tRNA-Asn [K14220]
- I876_t19691: tRNA-Asp [K14221]
- I876_t19693: tRNA-Asp [K14221]
- I876_t19703: tRNA-Cys [K14222]
- I876_t19687: tRNA-Gln [K14223]
- I876_t19669: tRNA-Gln [K14223]
- I876_t19675: tRNA-Gln [K14223]
- I876_t19681: tRNA-Gln [K14223]
- I876_t19661: tRNA-Glu [K14224]
- I876_t19667: tRNA-Glu [K14224]
- I876_t19663: tRNA-Glu [K14224]
- I876_t19665: tRNA-Glu [K14224]
- I876_t19625: tRNA-Gly [K14225]
- I876_t19627: tRNA-Gly [K14225]
- I876_t19705: tRNA-Gly [K14225]
- I876_t19725: tRNA-Gly [K14225]
- I876_t19715: tRNA-His [K14226]
- I876_t19619: tRNA-Ile [K14227]
- I876_t19731: tRNA-Ile [K14227]
- I876_t19671: tRNA-Leu [K14228]
- I876_t19713: tRNA-Leu [K14228]
- I876_t19679: tRNA-Leu [K14228]
- I876_t19683: tRNA-Leu [K14228]
- I876_t19677: tRNA-Leu [K14228]
- I876_t19699: tRNA-Leu [K14228]
- I876_t19701: tRNA-Leu [K14228]
- I876_t19721: tRNA-Leu [K14228]
- I876_t19647: tRNA-Lys [K14229]
- I876_t19649: tRNA-Lys [K14229]
- I876_t19631: tRNA-Met [K14230]
- I876_t19673: tRNA-Met [K14230]
- I876_t19685: tRNA-Met [K14230]
- I876_t19695: tRNA-Met [K14230]
- I876_t19697: tRNA-Met [K14230]
- I876_t19623: tRNA-Phe [K14231]
- I876_t19711: tRNA-Pro [K14232]
- I876_t19719: tRNA-Pro [K14232]
- I876_t19635: tRNA-Ser [K14233]
- I876_t19651: tRNA-Ser [K14233]
- I876_t19707: tRNA-Ser [K14233]
- I876_t19709: tRNA-Ser [K14233]
- I876_t19629: tRNA-Thr [K14234]
- I876_t19729: tRNA-Thr [K14234]
- I876_t19723: tRNA-Thr [K14234]
- I876_t19641: tRNA-Trp [K14235]
- I876_t19735: tRNA-Trp [K14235]
- I876_t19727: tRNA-Tyr [K14236]
- I876_t19653: tRNA-Val [K14237]
- I876_t19655: tRNA-Val [K14237]
- I876_t19657: tRNA-Val [K14237]
- I876_t19689: tRNA-Val [K14237]

The pathway described above: Aminoacyl-tRNA biosynthesis - Alteromonas mediterranea U7
KEGG pathway amae00970
Class: Genetic Information Processing > Translation
